One subsystem of Bifidobacterium longum infantis ATCC 15697 (SysBioengLab/iLR578), a genome-scale metabolic model of Bifidobacterium longum subsp. infantis: 5 reactions and 5 genes.

reaction | equation | compartment | EC | gene rule | PMID
anthranilate synthase | chorismate + L-glutamine => anthranilate + L-glutamate(1-) + H+ + pyruvate | cytosol | 4.1.3.27 | Blon_1065 and Blon_0076 | -
anthranilate phosphoribosyltransferase | anthranilate + 5-Phospho-alpha-D-ribose 1-diphosphate => Diphosphate + N-(5-Phospho-D-ribosyl)anthranilate | cytosol | 2.4.2.18 | Blon_0954 | -
phosphoribosylanthranilate isomerase | N-(5-Phospho-D-ribosyl)anthranilate <=> 1-(2-Carboxyphenylamino)-1-deoxy-D-ribulose 5-phosphate | cytosol | 5.3.1.24 | Blon_1960 | -
indole-3-glycerol-phosphate synthase | 1-(2-Carboxyphenylamino)-1-deoxy-D-ribulose 5-phosphate + H+ => C-(3-Indolyl)-glycerol 3-phosphate + CO2 + H2O | cytosol | 4.1.1.48 | Blon_1371 | -
anthranilate synthase 2 | chorismate + Ammonium => anthranilate + H2O + H+ + pyruvate | cytosol | 4.1.3.27 | Blon_1065 and Blon_0076 | -

Genes: Blon_0954, Blon_1065, Blon_0076, Blon_1371, Blon_1960

Subsystem: Tryptophan metabolism